Path2Models BMID000000140793: Biosynthesis of ansamycins
Organism: Methylibium petroleiphilum (strain PM1)
1 reaction and 2 genes.
The model assigns no subsystems; reactions are grouped by the KEGG pathway of their KEGG reaction, so a group may be only a fragment of its pathway. Arrows are two-way because the pipeline did not curate directions.

1. sedoheptulose-7-phosphate:D-glyceraldehyde-3-phosphate glycolaldehydetransferase (MNXR60191_i), EC 2.2.1.-, 2.2.1.1
   sedoheptulose 7-phosphate(2-) + 1-deoxy-1-imino-D-erythrose 4-phosphate ⇌ 3-amino-3-deoxy-D-fructose 6-phosphate + D-ribose 5-phosphate  (intracellular)
   Genes: Mpe_A0259 or Mpe_A2790

Genes: Mpe_A0259, Mpe_A2790